One subsystem of Lactobacillus sp. UMNPBX8 (Tjmoutinho/Lactobacillus), a genome-scale metabolic model of Lactobacillus sp. UMNPBX8: 4 reactions and 2 genes.
The model file names no subsystems; reactions are grouped by the subsystem or pathway that their identifiers have in BiGG, VMH, KEGG or MetaCyc, so a group may be only a fragment of its pathway.

reaction | equation | compartment | EC | gene rule | PMID
Palmitoyl-CoA:retinol O-acyltransferase | Palmitoyl-CoA + Retinol <=> CoA + Retinol palmitate | cytosol | 2.3.1.76 | 2042039_._3_._peg_._684 | -
Acyl-CoA:retinol O-acyltransferase | Retinol + Acyl-CoA <=> CoA + H+ + Retinyl ester | cytosol | 2.3.1.76 | 2042039_._3_._peg_._684 | -
Retinol:NAD+ oxidoreductase | NAD + Retinol <=> NADH + H+ + Retinal | cytosol | 1.1.1.1, 1.1.1.105 | 2042039_._3_._peg_._1335 | -
Palmitoyl-CoA:retinol O-acyltransferase | Palmitoyl-CoA + 11-cis-Retinol <=> CoA + 11-cis-Retinyl palmitate | cytosol | 2.3.1.76 | 2042039_._3_._peg_._684 | -

Subsystem: Retinol metabolism